Chlamydomonas_reinhardtii_CC4414_GSMM (pramotec/GSMN_chlamy): Drug metabolism - cytochrome P450
Organism: Chlamydomonas reinhardtii
11 reactions and 11 genes.

- Citalopram + O2 → Demethylcitalopram + Formate + H+ in the cytosol. citalopram demethylase, encoded by g10487.t1 or g14727.t1 or g16128.t1 or g7193.t1 or g8206.t1 or g17194.t1. Included by getModelFromHomology
- Demethylcitalopram + O2 → Didemethylcitalopram + Formate + H+ in the cytosol. demethylcitalopram demethylase, encoded by g10487.t1 or g14727.t1 or g16128.t1 or g7193.t1 or g8206.t1 or g17194.t1. Included by getModelFromHomology
- Didemethylcitalopram + H2O + O2 → Citalopram aldehyde + Hydrogen peroxide + Ammonium in the cytosol. didemethylcitalopram:oxygen oxidoreductase (deaminating) (EC 1.4.3.4), encoded by g19.t1. Included by getModelFromHomology
- Citalopram aldehyde + H2O + O2 → Citalopram propionic acid + Hydrogen peroxide + H+ in the cytosol. citalopram aldehyde:oxygen oxidoreductase (EC 1.2.3.1), encoded by g12207.t1 or g12502.t1 or g15698.t1 or g17227.t1. Included by getModelFromHomology
- Demethylcitalopram + H2O + O2 → Citalopram aldehyde + Hydrogen peroxide + Methylamine in the cytosol. demethylcitalopram:oxygen oxidoreductase (deaminating) (EC 1.4.3.4), encoded by g19.t1. Included by getModelFromHomology
- Citalopram + NADH + O2 → Citalopram N-oxide + H2O + NAD+ in the cytosol. citalopram monooxygenase, encoded by g10487.t1 or g14727.t1 or g16128.t1 or g7193.t1 or g8206.t1 or g17194.t1. Included by getModelFromHomology
- Citalopram + H2O + O2 → Citalopram aldehyde + dimethylamine + Hydrogen peroxide in the cytosol. citalopram:oxygen oxidoreductase (deaminating), encoded by g19.t1. Included by getModelFromHomology
- H2O + Lidocaine → 2,6-Dimethylaniline + N,N-Diethylglycine + H+ in the extra-organism. lidocaine amidohydrolase (EC 3.1.1.1), no gene assigned. additional rxns from iCre1355 model
- Lidocaine + 2 O2 → 2 Formate + 2 H+ + Monoethylglycinexylidide in the cytosol. lidocaine demethylase, encoded by g10487.t1 or g14727.t1 or g16128.t1 or g7193.t1 or g8206.t1 or g17194.t1. Included by getModelFromHomology
- H+ + Lidocaine + NADPH + O2 → 3-Hydroxylidocaine + H2O + NADP+ in the cytosol. lidocaine monooxygenase (EC 1.14.13.-, 1.14.14.1), encoded by g10487.t1 or g14727.t1 or g16128.t1 or g7193.t1 or g8206.t1 or g17194.t1. Included by getModelFromHomology
- H2O + Monoethylglycinexylidide → 2,6-Dimethylaniline + N-Ethylglycine + H+ in the extra-organism. monoethylglycinexylidide amidohydrolase (EC 3.1.1.1), no gene assigned. additional rxns from iCre1355 model